One subsystem of Rectum.out.p_ctg.gfa.seq.fa.len.circular.fa.058 (ParkinsonLab/ChickenGIT_modeling), a genome-scale metabolic model of an organism or community that the file does not name: 4 reactions and 1 gene.

- H+ + ATP + Formate => H2O + CO2 + dATP in the cytosol. Anaerobic Adenosine desoxribonucleotide-triphosphate reductase (EC 1.1.98.6), encoded by Rectum_out_p_ctg_gfa_seq_fa_len_circular_671663_673780.
- H+ + Formate + CTP => H2O + CO2 + dCTP in the cytosol. Anaerobic Cytosine desoxribonucleotide-triphosphate reductase (EC 1.1.98.6), encoded by Rectum_out_p_ctg_gfa_seq_fa_len_circular_671663_673780.
- H+ + Formate + GTP => H2O + CO2 + dGTP in the cytosol. Anaerobic Guanine desoxribonucleotide-triphosphate reductase (EC 1.1.98.6), encoded by Rectum_out_p_ctg_gfa_seq_fa_len_circular_671663_673780.
- H+ + Formate + UTP => H2O + CO2 + dUTP in the cytosol. Anaerobic Uridine desoxribonucleotide-triphosphate reductase (EC 1.1.98.6), encoded by Rectum_out_p_ctg_gfa_seq_fa_len_circular_671663_673780.

Subsystem: guanosine deoxyribonucleotides de novo biosynthesis II